One subsystem of Path2Models BMID000000141483, a genome-scale metabolic model of Streptococcus pyogenes serotype M12 (strain MGAS2096): 15 reactions and 23 genes.
The model assigns no subsystems; reactions are grouped by the KEGG pathway of their KEGG reaction, so a group may be only a fragment of its pathway. Arrows are two-way because the pipeline did not curate directions.

- H2O + sn-glycero-3-phosphoethanolamine zwitterion ⇌ H(+) + ethanolamine + sn-glycerol 3-phosphate(2-) in the intracellular. sn-Glycero-3-phosphoethanolamine glycerophosphohydrolase (EC 3.1.4.2, 3.1.4.46), encoded by MGAS2096_Spy0715.
- CoA + 1-acyl-sn-glycerol 3-phosphate ⇌ acyl-CoA + sn-glycerol 3-phosphate(2-) in the intracellular. acyl-CoA:sn-glycerol-3-phosphate 1-O-acyltransferase (EC 2.3.1.15), encoded by MGAS2096_Spy0021 or MGAS2096_Spy0782 or MetaCyc_GH2N_53_MONOMER or MetaCyc_GH2N_835_MONOMER.
- a 1,2-diacylglycerol-3-phosphate + CoA ⇌ 1-acyl-sn-glycerol 3-phosphate + acyl-CoA in the intracellular. acyl-CoA:1-acyl-sn-glycerol-3-phosphate 2-O-acyltransferase (EC 2.3.1.51), encoded by MGAS2096_Spy1217 or MetaCyc_GH2N_1272_MONOMER.
- dioxygen + sn-glycerol 3-phosphate(2-) ⇌ hydrogen peroxide + glycerone phosphate in the intracellular. sn-Glycerol-3-phosphate:oxygen 2-oxidoreductase (EC 1.1.3.21), encoded by MGAS2096_Spy1403 or MetaCyc_GH2N_1471_MONOMER.
- H(+) + NADH(2-) + glycerone phosphate ⇌ sn-glycerol 3-phosphate(2-) + NAD(+) in the intracellular. sn-Glycerol-3-phosphate:NAD+ 2-oxidoreductase (EC 1.1.1.261, 1.1.1.8, 1.1.1.94), encoded by MGAS2096_Spy0206.
- H(+) + NADPH + glycerone phosphate ⇌ NADP(+) + sn-glycerol 3-phosphate(2-) in the intracellular. sn-Glycerol-3-phosphate:NADP+ 2-oxidoreductase (EC 1.1.1.261, 1.1.1.94), encoded by MGAS2096_Spy0206 or MetaCyc_GH2N_253_MONOMER.
- H2O + 3-(3-sn-phosphatidyl)-sn-glycerol 1-phosphate ⇌ sn-glycerol 3-phosphate(2-) + phosphate in the intracellular. Phosphatidylglycerophosphate phosphohydrolase (EC 3.1.3.27), encoded by MGAS2096_Spy1585 or MetaCyc_GH2N_1654_MONOMER.
- H2O + L-alpha-glycerophosphocholine ⇌ H(+) + sn-glycerol 3-phosphate(2-) + choline in the intracellular. sn-Glycero-3-phosphocholine glycerophosphohydrolase (EC 3.1.4.2, 3.1.4.46), encoded by MGAS2096_Spy0715.
- H(+) + CMP + 3-(3-sn-phosphatidyl)-sn-glycerol 1-phosphate ⇌ a CDP-diacylglycerol + sn-glycerol 3-phosphate(2-) in the intracellular. CDP-diacylglycerol:sn-glycerol-3-phosphate 3-phosphatidyltransferase (EC 2.7.8.5), encoded by MGAS2096_Spy1878 or MetaCyc_GH2N_1956_MONOMER.
- H(+) + diphosphate(3-) + a CDP-diacylglycerol ⇌ H(+) + a 1,2-diacylglycerol-3-phosphate + CTP(3-) in the intracellular. CTP:phosphatidate cytidyltransferase (EC 2.7.7.41), encoded by MGAS2096_Spy1698 or MetaCyc_GH2N_1774_MONOMER.
- H(+) + a 1,2-diacylglycerol-3-phosphate + ADP ⇌ ATP + 1,2-diacyl-sn-glycerol in the intracellular. ATP:1,2-diacylglycerol 3-phosphotransferase (EC 2.7.1.107), encoded by MGAS2096_Spy0409 or MetaCyc_GH2N_1009_MONOMER or MetaCyc_GH2N_461_MONOMER.
- 1,2-diacyl-sn-glycerol + phosphate ⇌ a 1,2-diacylglycerol-3-phosphate + H2O in the intracellular. 1,2-diacyl-sn-glycerol 3-phosphate phosphohydrolase (EC 3.1.3.4, 3.1.3.81), encoded by MGAS2096_Spy0409 or MetaCyc_GH2N_383_MONOMER.
- H(+) + a 1,2-diacylglycerol-3-phosphate + CDP ⇌ 1,2-diacyl-sn-glycerol + CTP(3-) in the intracellular. CTP:1,2-diacyl-sn-glycerol 3-phosphotransferase (EC 2.7.1.174), encoded by MGAS2096_Spy0409.
- H(+) + CMP + a cardiolipin ⇌ a CDP-diacylglycerol + sn-glycerol 3-phosphate(2-) in the intracellular. CDP-diacylglycerol:phosphatidylglycerol 3-phosphatidyltransferase (EC 2.7.8.-, 2.7.8.5), encoded by MGAS2096_Spy0985 or MetaCyc_GH2N_1041_MONOMER.
- alditol + a cardiolipin ⇌ 2 sn-glycerol 3-phosphate(2-) in the intracellular. R07390 (EC 2.7.8.-), encoded by MGAS2096_Spy0985 or MetaCyc_GH2N_1041_MONOMER.

Subsystem: Glycerophospholipid metabolism